Organism: Mus musculus
Category: Metabolic

Description
A triglyceride (TG, triacylglycerol, TAG, or triacylglyceride) is an ester derived from glycerol and three fatty acids. Triglycerides are the main constituents of body fat in humans and other animals, as well as vegetable fat. They are also present in the blood to enable the bidirectional transference of adipose fat and blood glucose from the liver, and are a major component of human skin oils (Wikipedia). De novo biosynthesis of triglycerides is also known as the phosphatidic acid pathway, and it is mainly associated with the liver and adipose tissue. All membrane-localized enzymes are coloured dark green in the image. First, dihydroxyacetone phosphate (or glycerone phosphate) from glycolysis is used by the cytosolic enzyme glycerol-3-phosphate dehydrogenase [NAD(+)] to synthesize sn-glycerol 3-phosphate. Second, the mitochondrial outer membrane enzyme glycerol-3-phosphate acyltransferase esterifies an acyl-group to the sn-1 position of sn-glycerol 3-phosphate to form 1-acyl-sn-glycerol 3-phosphate (lysophosphatidic acid or LPA). The next three steps are localized to the endoplasmic reticulum membrane. The enzyme 1-acyl-sn-glycerol-3-phosphate acyltransferase converts LPA into phosphatidic acid (1,2-diacyl-sn-glycerol 3-phosphate) by esterifying an acyl-group to the sn-2 position of the glycerol backbone. Next, magnesium-dependent phosphatidate phosphatase catalyzes the conversion of phosphatidic acid into diacylglycerol. Last, the enzyme diacylglycerol O-acyltransferase synthesizes triacylglycerol from diacylglycerol and a fatty acyl-CoA.

Reactions
1. NADH + Dihydroxyacetone phosphate + Hydrogen Ion => NAD + Glycerol 3-phosphate; enzyme: Glycerol-3-phosphate dehydrogenase [NAD(+)], cytoplasmic (Gpd1)
2. Tetradecanoyl-CoA + Glycerol 3-phosphate => Coenzyme A + LPA(14:0/0:0); enzyme: Glycerol-3-phosphate acyltransferase 1, mitochondrial (Gpam)
3. Transport: LPA(14:0/0:0) [Mitochondrial Outer Membrane] => LPA(14:0/0:0) [Endoplasmic Reticulum Membrane]
4. Eicosapentaenoyl-CoA + LPA(14:0/0:0) => Coenzyme A + PA(14:0/20:5(5Z,8Z,11Z,14Z,17Z)); enzyme: 1-acyl-sn-glycerol-3-phosphate acyltransferase beta (Agpat2)
5. Water + PA(14:0/20:5(5Z,8Z,11Z,14Z,17Z)) => DG(14:0/20:5(5Z,8Z,11Z,14Z,17Z)/0:0) + Phosphate; enzyme: Phosphatidate phosphatase LPIN1 (Lpin1)
6. DG(14:0/20:5(5Z,8Z,11Z,14Z,17Z)/0:0) + Docosanoyl-CoA => Coenzyme A + TG(14:0/20:5(5Z,8Z,11Z,14Z,17Z)/22:0); enzyme: Diacylglycerol O-acyltransferase 1 (Dgat1)

Linked pathways
Glycolysis via Dihydroxyacetone phosphate

Proteins
Diacylglycerol O-acyltransferase 1 (Dgat1, Q9Z2A7); Glycerol-3-phosphate acyltransferase 1, mitochondrial (Gpam, Q61586); Phosphatidate phosphatase LPIN1 (Lpin1, Q91ZP3); 1-acyl-sn-glycerol-3-phosphate acyltransferase beta (Agpat2, Q8K3K7); Glycerol-3-phosphate dehydrogenase [NAD(+)], cytoplasmic (Gpd1, P13707)

Metabolites
Coenzyme A; DG(14:0/20:5(5Z,8Z,11Z,14Z,17Z)/0:0); Dihydroxyacetone phosphate; Docosanoyl-CoA; Eicosapentaenoyl-CoA; Glycerol 3-phosphate; Hydrogen Ion; LPA(14:0/0:0); NAD; NADH; PA(14:0/20:5(5Z,8Z,11Z,14Z,17Z)); Phosphate; TG(14:0/20:5(5Z,8Z,11Z,14Z,17Z)/22:0); Tetradecanoyl-CoA; Water

Pathway: De Novo Triacylglycerol Biosynthesis TG(14:0/20:5(5Z,8Z,11Z,14Z,17Z)/22:0) (SMP0064283, PW065293)